Tryptophan metabolism in Staphylococcus aureus M0006
Subsystem of AGORA2 Staphylococcus aureus M0006, a genome-scale metabolic model of Staphylococcus aureus M0006, version 2.01. It holds 9 reactions and 14 genes.

reaction | equation | compartment | EC | gene rule | PMID
Acetyl Coenzyme A C-Acetyltransferase | 2 Acetyl-CoA <=> Acetoacetyl-CoA + CoA | cytosol | 2.3.1.9 | (UEU_RS09650 or UEU_RS10910 or UEU_RS09050) or (UEU_RS10910 or UEU_RS09650) | -
anthranilate synthase | chorismate + L-glutamine => anthranilate + L-glutamate + H+ + Pyruvate | cytosol | 4.1.3.27 | 1158507.3.2134_1.peg or 1158507.3.2135_2.peg | -
anthranilate phosphoribosyltransferase | anthranilate + 5-Phospho-alpha-D-ribose 1-diphosphate => Diphosphate + N-(5-Phospho-D-ribosyl)anthranilate | cytosol | 2.4.2.18 | 1158507.3.2136_5.peg | -
phosphoribosylanthranilate isomerase | N-(5-Phospho-D-ribosyl)anthranilate <=> 1-(2-Carboxyphenylamino)-1-deoxy-D-ribulose 5-phosphate | cytosol | 5.3.1.24 | 1158507.3.2138_6.peg | -
indole-3-glycerol-phosphate synthase | 1-(2-Carboxyphenylamino)-1-deoxy-D-ribulose 5-phosphate + H+ => C-(3-Indolyl)-glycerol 3-phosphate + CO2 + H2O | cytosol | 4.1.1.48 | 1158507.3.2137_9.peg | -
tryptophan synthase (indoleglycerol phosphate) | C-(3-Indolyl)-glycerol 3-phosphate + L-serine => Glyceraldehyde 3-phosphate + H2O + L-tryptophan | cytosol | 4.2.1.20 | 1158507.3.2139_11.peg or 1158507.3.2140_10.peg | -
(1S,2R)-1-C-(indol-3-yl)glycerol 3-phosphate | C-(3-Indolyl)-glycerol 3-phosphate <=> Glyceraldehyde 3-phosphate + Indole | cytosol | 4.2.1.20 | UEU_RS14890 and UEU_RS14885 | -
tryptophan synthase (indole) | Indole + L-serine => H2O + L-tryptophan | cytosol | 4.2.1.122, 4.2.1.20 | UEU_RS14890 and UEU_RS14885 | -
anthranilate synthase 2 | chorismate + Ammonium => anthranilate + H2O + H+ + Pyruvate | cytosol | 4.1.3.27 | UEU_RS14860 and UEU_RS14865 | -